A KEGG organism pathway
Organism: Vibrio sp. HB236076 (Prokaryotes > Bacteria > other Gammaproteobacteria > Vibrio)
The steps and any description are KEGG's general ones. This genome's genes are matched to them by orthology.
Only part of this genome's gene assignments is listed here.

Reaction sequence 1:
1. D-Glucose 1-phosphate => dTDP-glucose. dTTP + D-Glucose 1-phosphate <=> Diphosphate + dTDP-glucose (R02328, EC 2.7.7.24). Catalysed by glucose-1-phosphate thymidylyltransferase: rfbA (AB0763_02500).
2. dTDP-glucose => dTDP-4-oxo-6-deoxy-D-glucose. dTDP-glucose <=> dTDP-4-oxo-6-deoxy-D-glucose + H2O (R06513, EC 4.2.1.46). Catalysed by dTDP-glucose 4,6-dehydratase: rfbB (AB0763_02445), rfbB (AB0763_11880).
3. dTDP-4-oxo-6-deoxy-D-glucose <=> dTDP-4-dehydro-beta-L-rhamnose (R06514, EC 5.1.3.13). Catalysed by dTDP-4-dehydrorhamnose 3,5-epimerase: rfbC (AB0763_02495).
4. dTDP-4-dehydro-beta-L-rhamnose => dTDP-L-rhamnose. dTDP-L-rhamnose + NADP+ <=> dTDP-4-dehydro-beta-L-rhamnose + NADPH + H+ (R02777, EC 1.1.1.133). Catalysed by dTDP-4-dehydrorhamnose reductase: rfbD (AB0763_02480).

Further reactions:
D-Glucose 1-phosphate <=> D-Glucose 6-phosphate (R08639, EC 5.4.2.2). Catalysed by phosphoglucomutase: pgm (AB0763_09455).
1D-myo-Inositol 3-phosphate => myo-Inositol. 1D-myo-Inositol 3-phosphate + H2O <=> myo-Inositol + Orthophosphate (R01187, EC 3.1.3.25). Catalysed by myo-inositol-1(or 4)-monophosphatase: AB0763_05145.
myo-Inositol => 2,4,6/3,5-Pentahydroxycyclohexanone. myo-Inositol + NAD+ <=> 2,4,6/3,5-Pentahydroxycyclohexanone + NADH + H+ (R01183, EC 1.1.1.18). Catalysed by myo-inositol 2-dehydrogenase / D-chiro-inositol 1-dehydrogenase: iolG (AB0763_16330).

The pathway described above: Streptomycin biosynthesis - Vibrio sp. HB236076
KEGG pathway vih00521
Class: Metabolism > Biosynthesis of other secondary metabolites

Modules complete in this genome:
dTDP-L-Rha biosynthesis, Glc-1P => dTDP-L-Rha (M00793)
